EMBL GEMs Clostridium tyrobutyricum KCTC 5387: Reactions with no subsystem
Organism: Clostridium tyrobutyricum KCTC 5387
16 reactions and 15 genes.

1. Alcohol dehydrogenase (ethanol, NADP), EC 1.1.1.71
   Acetaldehyde + H+ + NADPH -> Ethanol + NADP+  (cytosol)
   Genes: CTK_RS13645

2. Alcohol dehydrogenase (propanol), EC 1.1.1.202
   NAD+ + 1-Propanol <-> H+ + NADH + Propanal  (cytosol)
   Genes: CTK_RS02625

3. Alcohol dehydrogenase (butanol) NADP depnedent, EC 1.1.1, 1.1.1.-, 1.1.1.1
   NADP+ + Butanol -> Butanal + H+ + NADPH  (cytosol)
   Genes: CTK_RS09175

4. Arsenate reductase (thioredoxin), EC 1.20.4.4
   Arsenate + Reduced thioredoxin -> Arsenite + H2O + Oxidized thioredoxin  (cytosol)
   Genes: CTK_RS15255

5. Cysteine transaminase irreversible, EC 2.6.1.3
   L-Glutamate + Mercaptopyruvate -> 2-Oxoglutarate + L-Cysteine  (cytosol)

6. Cysteine lyase (nadph)
   L-Cysteine + H+ + NADPH -> L-Alanine + Hydrogen sulfide + NADP+  (cytosol)
   Genes: CTK_RS04020

7. Biomass reaction
   0.000215957 10-Formyltetrahydrofolate + 0.497466 L-Alanine + 0.000215957 S-Adenosyl-L-methionine + 0.286451 L-Arginine + 0.233442 L-Asparagine + 0.233442 L-Aspartate + 52.4155 ATP + 0.00504062 Calcium + 0.00504062 Chloride + 0.000557809 CoA + 9.68419e-05 Co2+ + 0.129292 CTP + 0.000686609 Cu2+ + 0.0886878 L-Cysteine + 0.0253397 DATP + 0.0261638 DCTP + 0.0261638 DGTP + 0.0253397 DTTP + 0.000215957 FAD + 0.00650293 Fe2+ + 0.00756142 Fe3+ + 0.254849 L-Glutamine + 0.254849 L-Glutamate + 0.59329 Glycine + 0.208303 GTP + 47.0666 H2O + 0.0917461 L-Histidine + 0.281354 L-Isoleucine + 0.189029 Potassium + 0.436303 L-Leucine + 0.332324 L-Lysine + 0.148832 L-Methionine + 0.00840103 Magnesium + 0.000215957 5,10-Methylenetetrahydrofolate + 0.000669178 Mn2+ + 9.68419e-05 Menaquinol 8 + 0.00177318 NAD+ + 0.000432883 NADP+ + 0.179414 L-Phenylalanine + 0.214074 L-Proline + 0.000215957 Pyridoxal 5'-phosphate + 0.000215957 Riboflavin + 0.208977 L-Serine + 0.004201 Sulfate + 0.000215957 5,6,7,8-Tetrahydrofolate + 0.000215957 Thiamine diphosphate + 0.245675 L-Threonine + 0.0550478 L-Tryptophan + 0.133541 L-Tyrosine + 0.0968419 Undecaprenyl-diphospho-N-acetylmuramoyl-(N-acetylglucosamine)-L-ala-D-glu-meso-2,6-diaminopimeloyl-D-ala-D-ala + 0.139553 UTP + 0.409798 L-Valine + 0.000330231 Zinc -> 52.2462 ADP + 52.2462 H+ + 52.242 Phosphate + 0.749462 Diphosphate  (cytosol)

8. SCYSSL
   2 Reduced glutathione + S-Sulfo-L-cysteine <-> L-Cysteine + Oxidized glutathione + H+ + Sulfite  (cytosol)

9. 3 hydroxyacyl CoA dehydrogenase  acetoacetyl CoA
   Acetoacetyl-CoA + H+ + NADH <-> NAD+ + S 3 Hydroxybutyryl CoA  (cytosol)
   Genes: CTK_RS12790

10. 3 hydroxyacyl CoA dehydratase  3 hydroxybutanoyl CoA
   S 3 Hydroxybutyryl CoA <-> Crotonoyl-CoA + H2O  (cytosol)

11. Nicotinate phosphoribosyltransferase
   Nicotinate D-ribonucleotide + Diphosphate <-> H+ + Nicotinate + 5-Phospho-alpha-D-ribose 1-diphosphate  (cytosol)

12. NADH oxidase, EC 1.6.3.3
   H+ + NADH + O2 -> Hydrogen peroxide + NAD+  (cytosol)
   Genes: CTK_RS11350 and CTK_RS12885

13. Phosphonate hydrogenase (periplasm)
   H2O + Phosphonate -> H2 + Phosphate  (periplasm)

14. Ferredoxin : nadp reductase
   H+ + NADH + 2 NADP+ + Ferredoxin (reduced form 4:2) -> NAD+ + 2 NADPH + Ferredoxin (oxidized form 4:2)  (cytosol)
   Genes: gltA

15. Pyruvate synthase
   CoA + Pyruvate + Ferredoxin (oxidized form 4:2) <-> Acetyl-CoA + CO2 + H+ + Ferredoxin (reduced form 4:2)  (cytosol)
   Genes: nifJ

16. Nitrogenase
   16 ATP + 16 H2O + 4 Ferredoxin (reduced form 4:2) + Nitrogen -> 16 ADP + 6 H+ + H2 + 2 Ammonium + 16 Phosphate + 4 Ferredoxin (oxidized form 4:2)  (cytosol)
   Genes: (nifH and nifK and nifD) or (nifH and nifK and CTK_RS07070) or (nifH and nifD and CTK_RS07075) or (nifH and CTK_RS07075 and CTK_RS07070)

Genes: CTK_RS13645, CTK_RS02625, CTK_RS09175, CTK_RS15255, CTK_RS04020, gltA, CTK_RS12790, nifH, nifK, nifD, CTK_RS07070, CTK_RS07075, CTK_RS11350, CTK_RS12885, nifJ